Rectum.out.p_ctg.gfa.seq.fa.len.circular.fa.160 (ParkinsonLab/ChickenGIT_modeling), a genome-scale metabolic model of an organism or community that the file does not name: subsystems with one or two reactions (part 2 of 2)

ARGSYN-SUCC-PWY
1. hydrogen-carbonate:L-glutamine amido-ligase (ADP-forming, carbamate-phosphorylating), EC 6.3.5.5, 2.7.2.9
   H2O + 2 ATP + L-Glutamine + H2CO3 => 2 ADP + Phosphate + 2 H+ + Carbamoylphosphate + L-Glutamate  (cytosol)
   Genes: Rectum_out_p_ctg_gfa_seq_fa_len_circular_646689_647753 and Rectum_out_p_ctg_gfa_seq_fa_len_circular_647824_650943
2. rxn07456, EC 6.3.5.5, 2.7.2.9
   2 ATP + NH3 + H2CO3 => 2 ADP + Phosphate + 2 H+ + Carbamoylphosphate  (cytosol)
   Genes: Rectum_out_p_ctg_gfa_seq_fa_len_circular_646689_647753 and Rectum_out_p_ctg_gfa_seq_fa_len_circular_647824_650943

L-ornithine degradation II (Stickland reaction)
1. ornithine racemase, EC 5.1.1.10, 5.1.1.12
   Ornithine <=> D-Ornithine  (cytosol)
   Genes: Rectum_out_p_ctg_gfa_seq_fa_len_circular_1598768_1605148

staphyloferrin A biosynthesis
1. ornithine racemase, EC 5.1.1.10, 5.1.1.12
   Ornithine <=> D-Ornithine  (cytosol)
   Genes: Rectum_out_p_ctg_gfa_seq_fa_len_circular_1598768_1605148

jadomycin biosynthesis
1. Acetyl-CoA:carbon-dioxide ligase (ADP-forming), EC 6.4.1.2
   ATP + Acetyl-CoA + H2CO3 => ADP + Phosphate + H+ + Malonyl-CoA  (cytosol)
   Genes: Rectum_out_p_ctg_gfa_seq_fa_len_circular_907555_906713 and Rectum_out_p_ctg_gfa_seq_fa_len_circular_908908_907571

urea degradation I
1. Urea:carbon-dioxide ligase (ADP-forming), EC 6.3.4.6, 3.5.1.45
   ATP + H2CO3 + Urea => ADP + Phosphate + H+ + Allophanate  (cytosol)
   Genes: Rectum_out_p_ctg_gfa_seq_fa_len_circular_647824_650943
2. Urea carboxylase, EC 6.3.4.6, 3.5.1.45
   H2O + ATP + CO2 + Urea => ADP + Phosphate + 2 H+ + Allophanate  (cytosol)
   Genes: Rectum_out_p_ctg_gfa_seq_fa_len_circular_647824_650943

putrescine degradation I
1. 3-aminopropanal:NAD+ oxidoreductase, EC 1.2.1.3, 1.1.1.70
   2 H+ + NADH + beta-Alanine <=> H2O + NAD + 3-Aminopropanal  (cytosol)
   Genes: Rectum_out_p_ctg_gfa_seq_fa_len_circular_920247_917671
2. 4-aminobutanal:NAD+ 1-oxidoreductase, EC 1.2.1.3, 1.1.1.70
   H2O + NAD + 4-Aminobutanal => 2 H+ + NADH + GABA  (cytosol)
   Genes: Rectum_out_p_ctg_gfa_seq_fa_len_circular_920247_917671

L-lysine degradation I
1. 3-aminopropanal:NAD+ oxidoreductase, EC 1.2.1.3, 1.1.1.70
   2 H+ + NADH + beta-Alanine <=> H2O + NAD + 3-Aminopropanal  (cytosol)
   Genes: Rectum_out_p_ctg_gfa_seq_fa_len_circular_920247_917671
2. 4-aminobutanal:NAD+ 1-oxidoreductase, EC 1.2.1.3, 1.1.1.70
   H2O + NAD + 4-Aminobutanal => 2 H+ + NADH + GABA  (cytosol)
   Genes: Rectum_out_p_ctg_gfa_seq_fa_len_circular_920247_917671

putrescine degradation IV
1. 3-aminopropanal:NAD+ oxidoreductase, EC 1.2.1.3, 1.1.1.70
   2 H+ + NADH + beta-Alanine <=> H2O + NAD + 3-Aminopropanal  (cytosol)
   Genes: Rectum_out_p_ctg_gfa_seq_fa_len_circular_920247_917671
2. 4-aminobutanal:NAD+ 1-oxidoreductase, EC 1.2.1.3, 1.1.1.70
   H2O + NAD + 4-Aminobutanal => 2 H+ + NADH + GABA  (cytosol)
   Genes: Rectum_out_p_ctg_gfa_seq_fa_len_circular_920247_917671

putrescine degradation V
1. 3-aminopropanal:NAD+ oxidoreductase, EC 1.2.1.3, 1.1.1.70
   2 H+ + NADH + beta-Alanine <=> H2O + NAD + 3-Aminopropanal  (cytosol)
   Genes: Rectum_out_p_ctg_gfa_seq_fa_len_circular_920247_917671
2. 4-aminobutanal:NAD+ 1-oxidoreductase, EC 1.2.1.3, 1.1.1.70
   H2O + NAD + 4-Aminobutanal => 2 H+ + NADH + GABA  (cytosol)
   Genes: Rectum_out_p_ctg_gfa_seq_fa_len_circular_920247_917671

L-lysine degradation X
1. 3-aminopropanal:NAD+ oxidoreductase, EC 1.2.1.3, 1.1.1.70
   2 H+ + NADH + beta-Alanine <=> H2O + NAD + 3-Aminopropanal  (cytosol)
   Genes: Rectum_out_p_ctg_gfa_seq_fa_len_circular_920247_917671
2. 4-aminobutanal:NAD+ 1-oxidoreductase, EC 1.2.1.3, 1.1.1.70
   H2O + NAD + 4-Aminobutanal => 2 H+ + NADH + GABA  (cytosol)
   Genes: Rectum_out_p_ctg_gfa_seq_fa_len_circular_920247_917671

L-threonine degradation I
1. propanoyl-CoA:phosphate propanoyltransferase, EC 2.3.1.222
   Phosphate + Propionyl-CoA <=> CoA + Propionyl phosphate  (cytosol)
   Genes: Rectum_out_p_ctg_gfa_seq_fa_len_circular_1363291_1362305
2. ATP:branched-chain-fatty-acid 1-phosphotransferase, EC 2.7.2.7, 2.7.2.1, 2.7.2.15, 2.7.2.14
   ATP + H+ + Isobutyrate <=> ADP + 2-Methylpropionyl phosphate  (cytosol)
   Genes: Rectum_out_p_ctg_gfa_seq_fa_len_circular_1362247_1361054

folate polyglutamylation
1. Formate:tetrahydrofolate ligase (ADP-forming), EC 6.3.4.3
   ATP + Formate + Tetrahydrofolate => ADP + Phosphate + 10-Formyltetrahydrofolate  (cytosol)
   Genes: Rectum_out_p_ctg_gfa_seq_fa_len_circular_1732708_1731041

pyrimidine nucleobases salvage I
1. UMP:diphosphate phospho-alpha-D-ribosyltransferase, EC 2.4.2.9
   PRPP + Uracil => H+ + UMP + PPi  (cytosol)
   Genes: Rectum_out_p_ctg_gfa_seq_fa_len_circular_530132_530752

PRPP biosynthesis
1. ATP:D-ribose-5-phosphate diphosphotransferase, EC 2.7.6.1
   ATP + ribose-5-phosphate => H+ + AMP + PRPP  (cytosol)
   Genes: Rectum_out_p_ctg_gfa_seq_fa_len_circular_1015520_1014591
2. ATP:D-ribose-5-phosphate diphosphotransferase, EC 2.7.6.1
   ATP + alpha-D-Ribose 5-phosphate => H+ + AMP + PRPP  (cytosol)
   Genes: Rectum_out_p_ctg_gfa_seq_fa_len_circular_1015520_1014591

galactitol degradation
1. ATP:D-tagatose-6-phosphate 1-phosphotransferase, EC 2.7.1.11
   ATP + D-Tagatose 6-phosphate => ADP + H+ + D-Tagatose 1,6-biphosphate  (cytosol)
   Genes: Rectum_out_p_ctg_gfa_seq_fa_len_circular_527168_528295
2. D-tagatose 1,6-bisphosphate D-glyceraldehyde-3-phosphate-lyase (glycerone-phosphate-forming), EC 4.1.2.40
   D-Tagatose 1,6-biphosphate <=> Glyceraldehyde3-phosphate + Glycerone-phosphate  (cytosol)
   Genes: Rectum_out_p_ctg_gfa_seq_fa_len_circular_999741_998815

lactose and galactose degradation I
1. ATP:D-tagatose-6-phosphate 1-phosphotransferase, EC 2.7.1.11
   ATP + D-Tagatose 6-phosphate => ADP + H+ + D-Tagatose 1,6-biphosphate  (cytosol)
   Genes: Rectum_out_p_ctg_gfa_seq_fa_len_circular_527168_528295
2. D-tagatose 1,6-bisphosphate D-glyceraldehyde-3-phosphate-lyase (glycerone-phosphate-forming), EC 4.1.2.40
   D-Tagatose 1,6-biphosphate <=> Glyceraldehyde3-phosphate + Glycerone-phosphate  (cytosol)
   Genes: Rectum_out_p_ctg_gfa_seq_fa_len_circular_999741_998815

N-acetyl-D-galactosamine degradation
1. ATP:D-tagatose-6-phosphate 1-phosphotransferase, EC 2.7.1.11
   ATP + D-Tagatose 6-phosphate => ADP + H+ + D-Tagatose 1,6-biphosphate  (cytosol)
   Genes: Rectum_out_p_ctg_gfa_seq_fa_len_circular_527168_528295
2. D-tagatose 1,6-bisphosphate D-glyceraldehyde-3-phosphate-lyase (glycerone-phosphate-forming), EC 4.1.2.40
   D-Tagatose 1,6-biphosphate <=> Glyceraldehyde3-phosphate + Glycerone-phosphate  (cytosol)
   Genes: Rectum_out_p_ctg_gfa_seq_fa_len_circular_999741_998815

D-galactosamine and N-acetyl-D-galactosamine degradation
1. ATP:D-tagatose-6-phosphate 1-phosphotransferase, EC 2.7.1.11
   ATP + D-Tagatose 6-phosphate => ADP + H+ + D-Tagatose 1,6-biphosphate  (cytosol)
   Genes: Rectum_out_p_ctg_gfa_seq_fa_len_circular_527168_528295
2. D-tagatose 1,6-bisphosphate D-glyceraldehyde-3-phosphate-lyase (glycerone-phosphate-forming), EC 4.1.2.40
   D-Tagatose 1,6-biphosphate <=> Glyceraldehyde3-phosphate + Glycerone-phosphate  (cytosol)
   Genes: Rectum_out_p_ctg_gfa_seq_fa_len_circular_999741_998815

D-tagatose degradation
1. D-tagatose 1,6-bisphosphate D-glyceraldehyde-3-phosphate-lyase (glycerone-phosphate-forming), EC 4.1.2.40
   D-Tagatose 1,6-biphosphate <=> Glyceraldehyde3-phosphate + Glycerone-phosphate  (cytosol)
   Genes: Rectum_out_p_ctg_gfa_seq_fa_len_circular_999741_998815

pyrimidine ribonucleosides salvage III
1. Uridine ribohydrolase, EC 3.2.2.3
   H2O + Uridine <=> Uracil + D-Ribose  (cytosol)
   Genes: Rectum_out_p_ctg_gfa_seq_fa_len_circular_750749_752584
2. Uridine ribohydrolase, EC 3.2.2.3
   H2O + Uridine <=> Uracil + beta-D-Ribofuranose  (cytosol)
   Genes: Rectum_out_p_ctg_gfa_seq_fa_len_circular_750749_752584

inosine-5'-phosphate biosynthesis I
1. N6-(1,2-dicarboxyethyl)AMP AMP-lyase (fumarate-forming), EC 4.3.2.2
   Adenylosuccinate <=> AMP + Fumarate  (cytosol)
   Genes: Rectum_out_p_ctg_gfa_seq_fa_len_circular_1677639_1679027
2. 1-(5'-Phosphoribosyl)-5-amino-4-(N-succinocarboxamide)-imidazole AMP-lyase, EC 4.3.2.2
   SAICAR <=> H+ + Fumarate + AICAR  (cytosol)
   Genes: Rectum_out_p_ctg_gfa_seq_fa_len_circular_1677639_1679027

IMPSYN-HIGH-HCO3
1. N6-(1,2-dicarboxyethyl)AMP AMP-lyase (fumarate-forming), EC 4.3.2.2
   Adenylosuccinate <=> AMP + Fumarate  (cytosol)
   Genes: Rectum_out_p_ctg_gfa_seq_fa_len_circular_1677639_1679027
2. 1-(5'-Phosphoribosyl)-5-amino-4-(N-succinocarboxamide)-imidazole AMP-lyase, EC 4.3.2.2
   SAICAR <=> H+ + Fumarate + AICAR  (cytosol)
   Genes: Rectum_out_p_ctg_gfa_seq_fa_len_circular_1677639_1679027

pyruvate fermentation to butanol II (engineered)
1. butanal:NAD+ oxidoreductase (CoA-acylating), EC 1.2.1.57
   CoA + NAD + Butanal <=> H+ + NADH + Butyryl-CoA  (cytosol)
   Genes: Rectum_out_p_ctg_gfa_seq_fa_len_circular_920247_917677
2. butanal:NADP+ oxidoreductase (CoA-acylating), EC 1.2.1.57
   CoA + NADP + Butanal <=> H+ + NADPH + Butyryl-CoA  (cytosol)
   Genes: Rectum_out_p_ctg_gfa_seq_fa_len_circular_920247_917677

N10-formyl-tetrahydrofolate biosynthesis
1. 5,10-methylenetetrahydrofolate:NADP+ oxidoreductase, EC 1.5.1.5
   NADP + 5-10-Methylenetetrahydrofolate <=> NADPH + 5-10-Methenyltetrahydrofolate  (cytosol)
   Genes: Rectum_out_p_ctg_gfa_seq_fa_len_circular_310218_311048
2. 5,10-Methenyltetrahydrofolate 5-hydrolase(decyclizing), EC 3.5.4.9
   H2O + 5-10-Methenyltetrahydrofolate <=> H+ + 10-Formyltetrahydrofolate  (cytosol)
   Genes: Rectum_out_p_ctg_gfa_seq_fa_len_circular_310218_311048

formaldehyde oxidation VII (THF pathway)
1. 5,10-methylenetetrahydrofolate:NADP+ oxidoreductase, EC 1.5.1.5
   NADP + 5-10-Methylenetetrahydrofolate <=> NADPH + 5-10-Methenyltetrahydrofolate  (cytosol)
   Genes: Rectum_out_p_ctg_gfa_seq_fa_len_circular_310218_311048
2. 5,10-Methenyltetrahydrofolate 5-hydrolase(decyclizing), EC 3.5.4.9
   H2O + 5-10-Methenyltetrahydrofolate <=> H+ + 10-Formyltetrahydrofolate  (cytosol)
   Genes: Rectum_out_p_ctg_gfa_seq_fa_len_circular_310218_311048

aldoxime degradation
1. Nicotinamide amidohydrolase, EC 3.5.1.19
   H2O + Nicotinamide => NH3 + Niacin  (cytosol)
   Genes: Rectum_out_p_ctg_gfa_seq_fa_len_circular_1212073_1210679

aminopropanol phosphate biosynthesis II
1. L-Threonine:NAD+ oxidoreductase, EC 1.1.1.103
   NAD + L-Threonine => H+ + NADH + L-2-Amino-acetoacetate  (cytosol)
   Genes: Rectum_out_p_ctg_gfa_seq_fa_len_circular_843_2000 or Rectum_out_p_ctg_gfa_seq_fa_len_circular_920247_917677

L-threonine degradation III (to methylglyoxal)
1. L-Threonine:NAD+ oxidoreductase, EC 1.1.1.103
   NAD + L-Threonine => H+ + NADH + L-2-Amino-acetoacetate  (cytosol)
   Genes: Rectum_out_p_ctg_gfa_seq_fa_len_circular_843_2000 or Rectum_out_p_ctg_gfa_seq_fa_len_circular_920247_917677

L-threonine degradation II
1. L-Threonine:NAD+ oxidoreductase, EC 1.1.1.103
   NAD + L-Threonine => H+ + NADH + L-2-Amino-acetoacetate  (cytosol)
   Genes: Rectum_out_p_ctg_gfa_seq_fa_len_circular_843_2000 or Rectum_out_p_ctg_gfa_seq_fa_len_circular_920247_917677

photorespiration II
1. 2-Phospho-D-glycerate 2,3-phosphomutase, EC 5.4.2.12
   2-Phospho-D-glycerate <=> 3-Phosphoglycerate  (cytosol)
   Genes: Rectum_out_p_ctg_gfa_seq_fa_len_circular_984407_982890

purine deoxyribonucleosides salvage
1. ATP:dAMP phosphotransferase, EC 2.7.4.3
   ATP + H+ + dAMP <=> ADP + dADP  (cytosol)
   Genes: Rectum_out_p_ctg_gfa_seq_fa_len_circular_221376_221954

myo-inositol degradation I
1. 2-Deoxy-5-keto-D-gluconic acid 6-phosphate Dihydroxyacetone phosphate-lyase, EC 4.1.2.29
   DKHP <=> Glycerone-phosphate + 3-Oxopropanoate  (cytosol)
   Genes: Rectum_out_p_ctg_gfa_seq_fa_len_circular_999741_998815

tetrahydrofolate salvage from 5,10-methenyltetrahydrofolate
1. 5,10-Methenyltetrahydrofolate 5-hydrolase(decyclizing), EC 3.5.4.9
   H2O + 5-10-Methenyltetrahydrofolate <=> H+ + 10-Formyltetrahydrofolate  (cytosol)
   Genes: Rectum_out_p_ctg_gfa_seq_fa_len_circular_310218_311048

beta-(1,4)-mannan degradation
1. D-Mannose 6-phosphate 1,6-phosphomutase, EC 5.4.2.8, 2.7.5.7
   D-mannose-6-phosphate <=> D-Mannose1-phosphate  (cytosol)
   Genes: Rectum_out_p_ctg_gfa_seq_fa_len_circular_1622263_1620590

beta-1,4-D-mannosyl-N-acetyl-D-glucosamine degradation
1. D-Mannose 6-phosphate 1,6-phosphomutase, EC 5.4.2.8, 2.7.5.7
   D-mannose-6-phosphate <=> D-Mannose1-phosphate  (cytosol)
   Genes: Rectum_out_p_ctg_gfa_seq_fa_len_circular_1622263_1620590

pyridoxal 5'-phosphate biosynthesis I
1. D-erythrose 4-phosphate:NAD+ oxidoreductase, EC 1.2.1.72
   H2O + NAD + D-Erythrose4-phosphate <=> 2 H+ + NADH + 4-Phosphoerythronate  (cytosol)
   Genes: Rectum_out_p_ctg_gfa_seq_fa_len_circular_988206_987208
2. 1-Deoxy-D-xylulose-5-phosphate pyruvate-lyase (carboxylating), EC 2.2.1.7, 4.1.3.37
   H+ + Pyruvate + Glyceraldehyde3-phosphate => CO2 + 1-deoxy-D-xylulose5-phosphate  (cytosol)
   Genes: Rectum_out_p_ctg_gfa_seq_fa_len_circular_47826_49643

chitin derivatives degradation
1. N-Acetyl-D-glucosamine 1-phosphate 1,6-phosphomutase, EC 5.4.2.3, 2.7.5.2
   N-Acetyl-D-glucosamine 6-phosphate <=> N-Acetyl-D-glucosamine1-phosphate  (cytosol)
   Genes: Rectum_out_p_ctg_gfa_seq_fa_len_circular_790508_791866

glycerol degradation III
1. Propane-1,3-diol:NAD+ 1-oxidoreductase, EC 1.1.1.1
   H+ + NADH + Propanal <=> NAD + Optal  (cytosol)
   Genes: Rectum_out_p_ctg_gfa_seq_fa_len_circular_843_2000 or Rectum_out_p_ctg_gfa_seq_fa_len_circular_920247_917671
2. propane-1,3-diol:NAD+ 1-oxidoreductase, EC 1.1.1.202
   NAD + 1,3-Propanediol <=> H+ + NADH + 3-Hydroxypropanal  (cytosol)
   Genes: Rectum_out_p_ctg_gfa_seq_fa_len_circular_843_2000

1,2-propanediol biosynthesis from lactate (engineered)
1. Propane-1,2-diol:NAD+ 1-oxidoreductase, EC 1.1.1.21, 1.1.1.139
   NADP + 1,2-Propanediol <=> H+ + NADPH + Lactaldehyde  (cytosol)
   Genes: Rectum_out_p_ctg_gfa_seq_fa_len_circular_946589_945759
2. Propane-1,2-diol:NAD+ 1-oxidoreductase, EC 1.1.1.21, 1.1.1.139
   NADP + (2S)-propane-1,2-diol <=> H+ + NADPH + L-Lactaldehyde  (cytosol)
   Genes: Rectum_out_p_ctg_gfa_seq_fa_len_circular_946589_945759

m-cresol degradation
1. Phenylethylalcohol:NAD+ oxidoreductase, EC 1.1.1.1
   NAD + 2-phenylethanol <=> H+ + NADH + alpha-Tolualdehyde  (cytosol)
   Genes: Rectum_out_p_ctg_gfa_seq_fa_len_circular_920247_917671
2. 4-Hydroxyphenylethanol:NAD+ oxidoreductase, EC 1.1.1.1
   NAD + Tyrosol <=> H+ + NADH + 4-Hydroxyphenylacetaldehyde  (cytosol)
   Genes: Rectum_out_p_ctg_gfa_seq_fa_len_circular_920247_917671

1,3-dimethylbenzene degradation to 3-methylbenzoate
1. Phenylethylalcohol:NAD+ oxidoreductase, EC 1.1.1.1
   NAD + 2-phenylethanol <=> H+ + NADH + alpha-Tolualdehyde  (cytosol)
   Genes: Rectum_out_p_ctg_gfa_seq_fa_len_circular_920247_917671
2. 4-Hydroxyphenylethanol:NAD+ oxidoreductase, EC 1.1.1.1
   NAD + Tyrosol <=> H+ + NADH + 4-Hydroxyphenylacetaldehyde  (cytosol)
   Genes: Rectum_out_p_ctg_gfa_seq_fa_len_circular_920247_917671

1,4-dimethylbenzene degradation to 4-methylbenzoate
1. Phenylethylalcohol:NAD+ oxidoreductase, EC 1.1.1.1
   NAD + 2-phenylethanol <=> H+ + NADH + alpha-Tolualdehyde  (cytosol)
   Genes: Rectum_out_p_ctg_gfa_seq_fa_len_circular_920247_917671
2. 4-Hydroxyphenylethanol:NAD+ oxidoreductase, EC 1.1.1.1
   NAD + Tyrosol <=> H+ + NADH + 4-Hydroxyphenylacetaldehyde  (cytosol)
   Genes: Rectum_out_p_ctg_gfa_seq_fa_len_circular_920247_917671

3-chlorotoluene degradation II
1. Phenylethylalcohol:NAD+ oxidoreductase, EC 1.1.1.1
   NAD + 2-phenylethanol <=> H+ + NADH + alpha-Tolualdehyde  (cytosol)
   Genes: Rectum_out_p_ctg_gfa_seq_fa_len_circular_920247_917671
2. 4-Hydroxyphenylethanol:NAD+ oxidoreductase, EC 1.1.1.1
   NAD + Tyrosol <=> H+ + NADH + 4-Hydroxyphenylacetaldehyde  (cytosol)
   Genes: Rectum_out_p_ctg_gfa_seq_fa_len_circular_920247_917671

2,5-xylenol and 3,5-xylenol degradation
1. Phenylethylalcohol:NAD+ oxidoreductase, EC 1.1.1.1
   NAD + 2-phenylethanol <=> H+ + NADH + alpha-Tolualdehyde  (cytosol)
   Genes: Rectum_out_p_ctg_gfa_seq_fa_len_circular_920247_917671
2. 4-Hydroxyphenylethanol:NAD+ oxidoreductase, EC 1.1.1.1
   NAD + Tyrosol <=> H+ + NADH + 4-Hydroxyphenylacetaldehyde  (cytosol)
   Genes: Rectum_out_p_ctg_gfa_seq_fa_len_circular_920247_917671

toluene degradation to benzoate
1. Phenylethylalcohol:NAD+ oxidoreductase, EC 1.1.1.1
   NAD + 2-phenylethanol <=> H+ + NADH + alpha-Tolualdehyde  (cytosol)
   Genes: Rectum_out_p_ctg_gfa_seq_fa_len_circular_920247_917671
2. 4-Hydroxyphenylethanol:NAD+ oxidoreductase, EC 1.1.1.1
   NAD + Tyrosol <=> H+ + NADH + 4-Hydroxyphenylacetaldehyde  (cytosol)
   Genes: Rectum_out_p_ctg_gfa_seq_fa_len_circular_920247_917671

fructose degradation
1. ATP:D-tagatose-6-phosphate 1-phosphotransferase, EC 2.7.1.11
   ATP + D-Tagatose 6-phosphate => ADP + H+ + D-Tagatose 1,6-biphosphate  (cytosol)
   Genes: Rectum_out_p_ctg_gfa_seq_fa_len_circular_527168_528295

4-nitrotoluene degradation I
1. 3,4-Dihydroxyphenylacetaldehyde:NAD+ oxidoreductase, EC 1.2.1.3, 1.1.1.70
   H2O + NAD + Protocatechuatealdehyde <=> 2 H+ + NADH + Homoprotocatechuate  (cytosol)
   Genes: Rectum_out_p_ctg_gfa_seq_fa_len_circular_920247_917671

p-cymene degradation to p-cumate
1. 3,4-Dihydroxyphenylacetaldehyde:NAD+ oxidoreductase, EC 1.2.1.3, 1.1.1.70
   H2O + NAD + Protocatechuatealdehyde <=> 2 H+ + NADH + Homoprotocatechuate  (cytosol)
   Genes: Rectum_out_p_ctg_gfa_seq_fa_len_circular_920247_917671

(-)-dehydrodiconiferyl alcohol degradation
1. 3,4-Dihydroxyphenylacetaldehyde:NAD+ oxidoreductase, EC 1.2.1.3, 1.1.1.70
   H2O + NAD + Protocatechuatealdehyde <=> 2 H+ + NADH + Homoprotocatechuate  (cytosol)
   Genes: Rectum_out_p_ctg_gfa_seq_fa_len_circular_920247_917671

L-leucine degradation I
1. 3-Methylcrotonoyl-CoA:carbon-dioxide ligase (ADP-forming), EC 6.4.1.4
   ATP + H2CO3 + Dimethylacryloyl-CoA => ADP + Phosphate + H+ + 3-Methylglutaconyl-CoA  (cytosol)
   Genes: Rectum_out_p_ctg_gfa_seq_fa_len_circular_908908_907571

PYR-TO-BUT-NADPH
1. (S)-3-Hydroxybutanoyl-CoA:NADP+ oxidoreductase, EC 1.1.1.36
   2 H+ + NADPH + Acetoacetyl-CoA => NADP + 3-Hydroxybutanoyl-CoA  (cytosol)
   Genes: Rectum_out_p_ctg_gfa_seq_fa_len_circular_911783_911073

mycobactin biosynthesis
1. Malonyl-CoA:[acyl-carrier-protein] S-malonyltransferase, EC 2.3.1.39
   Malonyl-CoA + ACP => CoA + Malonyl-acyl-carrierprotein-  (cytosol)
   Genes: Rectum_out_p_ctg_gfa_seq_fa_len_circular_249473_250849 or Rectum_out_p_ctg_gfa_seq_fa_len_circular_911723_911067 or Rectum_out_p_ctg_gfa_seq_fa_len_circular_912841_911879

mupirocin biosynthesis
1. Malonyl-CoA:[acyl-carrier-protein] S-malonyltransferase, EC 2.3.1.39
   Malonyl-CoA + ACP => CoA + Malonyl-acyl-carrierprotein-  (cytosol)
   Genes: Rectum_out_p_ctg_gfa_seq_fa_len_circular_249473_250849 or Rectum_out_p_ctg_gfa_seq_fa_len_circular_911723_911067 or Rectum_out_p_ctg_gfa_seq_fa_len_circular_912841_911879

bryostatin biosynthesis
1. Malonyl-CoA:[acyl-carrier-protein] S-malonyltransferase, EC 2.3.1.39
   Malonyl-CoA + ACP => CoA + Malonyl-acyl-carrierprotein-  (cytosol)
   Genes: Rectum_out_p_ctg_gfa_seq_fa_len_circular_249473_250849 or Rectum_out_p_ctg_gfa_seq_fa_len_circular_911723_911067 or Rectum_out_p_ctg_gfa_seq_fa_len_circular_912841_911879

pederin biosynthesis
1. Malonyl-CoA:[acyl-carrier-protein] S-malonyltransferase, EC 2.3.1.39
   Malonyl-CoA + ACP => CoA + Malonyl-acyl-carrierprotein-  (cytosol)
   Genes: Rectum_out_p_ctg_gfa_seq_fa_len_circular_249473_250849 or Rectum_out_p_ctg_gfa_seq_fa_len_circular_911723_911067 or Rectum_out_p_ctg_gfa_seq_fa_len_circular_912841_911879

PWY-8438
1. Malonyl-CoA:[acyl-carrier-protein] S-malonyltransferase, EC 2.3.1.39
   Malonyl-CoA + ACP => CoA + Malonyl-acyl-carrierprotein-  (cytosol)
   Genes: Rectum_out_p_ctg_gfa_seq_fa_len_circular_249473_250849 or Rectum_out_p_ctg_gfa_seq_fa_len_circular_911723_911067 or Rectum_out_p_ctg_gfa_seq_fa_len_circular_912841_911879

L-selenocysteine biosynthesis I (bacteria)
1. L-Serine:tRNA(Ser) ligase (AMP-forming), EC 6.1.1.11
   ATP + L-Serine + tRNA(Ser) <=> 2 H+ + AMP + PPi + L-Seryl-tRNA(Ser)  (cytosol)
   Genes: Rectum_out_p_ctg_gfa_seq_fa_len_circular_928052_929308

queuosine biosynthesis
1. tRNA-guanine:queuine tRNA-ribosyltransferase, EC 2.4.2.29
   Base Q + tRNA guanine <=> H+ + Guanine + tRNA queuine  (cytosol)
   Genes: Rectum_out_p_ctg_gfa_seq_fa_len_circular_1311112_1309997

queuosine biosynthesis III (queuosine salvage)
1. tRNA-guanine:queuine tRNA-ribosyltransferase, EC 2.4.2.29
   Base Q + tRNA guanine <=> H+ + Guanine + tRNA queuine  (cytosol)
   Genes: Rectum_out_p_ctg_gfa_seq_fa_len_circular_1311112_1309997

sterol biosynthesis (methylotrophs)
1. rxn06655, EC 1.1.1.170
   3 H+ + 3 NADPH + 3 O2 + Methostenol => 4 H2O + CO2 + 3 NADP + Lathosterol  (cytosol)
   Genes: Rectum_out_p_ctg_gfa_seq_fa_len_circular_266212_267117

biotin-carboxyl carrier protein assembly
1. biotin-carboxyl-carrier-protein:carbon-dioxide ligase (ADP-forming), EC 6.3.4.14
   ATP + H2CO3 + Holo-[carboxylase] => ADP + Phosphate + H+ + Carboxybiotin-carboxyl-carrier protein  (cytosol)
   Genes: Rectum_out_p_ctg_gfa_seq_fa_len_circular_908908_907571

3-hydroxypropanoate cycle
1. biotin-carboxyl-carrier-protein:carbon-dioxide ligase (ADP-forming), EC 6.3.4.14
   ATP + H2CO3 + Holo-[carboxylase] => ADP + Phosphate + H+ + Carboxybiotin-carboxyl-carrier protein  (cytosol)
   Genes: Rectum_out_p_ctg_gfa_seq_fa_len_circular_908908_907571

glyoxylate assimilation
1. biotin-carboxyl-carrier-protein:carbon-dioxide ligase (ADP-forming), EC 6.3.4.14
   ATP + H2CO3 + Holo-[carboxylase] => ADP + Phosphate + H+ + Carboxybiotin-carboxyl-carrier protein  (cytosol)
   Genes: Rectum_out_p_ctg_gfa_seq_fa_len_circular_908908_907571

tetrapyrrole biosynthesis I (from glutamate)
1. L-Glutamate:tRNA(Glu) ligase (AMP-forming), EC 6.1.1.24
   ATP + L-Glutamate + tRNA-Glu => H+ + AMP + PPi + L-Glutamyl-tRNA-Glu  (cytosol)
   Genes: Rectum_out_p_ctg_gfa_seq_fa_len_circular_466822_468459

L-alanine biosynthesis III
1. RXN-9787, EC 2.8.1.7
   L-Cysteine + a [ThiI sulfur-carrier protein]-L-cysteine => L-Alanine + a ThiI persulfide  (cytosol)
   Genes: Rectum_out_p_ctg_gfa_seq_fa_len_circular_973289_972234
2. RXN-9788, EC 2.8.1.7
   a ThiI persulfide + Adenylated-ThiS-Proteins + 2 Reducedferredoxin => AMP + a [ThiI sulfur-carrier protein]-L-cysteine + C-terminal Gly-NH-CH(2)-C(O)SH residue + 2 Oxidizedferredoxin  (cytosol)
   Genes: Rectum_out_p_ctg_gfa_seq_fa_len_circular_973289_972234

molybdopterin biosynthesis
1. RXN-9787, EC 2.8.1.7
   L-Cysteine + a [ThiI sulfur-carrier protein]-L-cysteine => L-Alanine + a ThiI persulfide  (cytosol)
   Genes: Rectum_out_p_ctg_gfa_seq_fa_len_circular_973289_972234
2. RXN-9788, EC 2.8.1.7
   a ThiI persulfide + Adenylated-ThiS-Proteins + 2 Reducedferredoxin => AMP + a [ThiI sulfur-carrier protein]-L-cysteine + C-terminal Gly-NH-CH(2)-C(O)SH residue + 2 Oxidizedferredoxin  (cytosol)
   Genes: Rectum_out_p_ctg_gfa_seq_fa_len_circular_973289_972234

[2Fe-2S] iron-sulfur cluster biosynthesis
1. RXN-9787, EC 2.8.1.7
   L-Cysteine + a [ThiI sulfur-carrier protein]-L-cysteine => L-Alanine + a ThiI persulfide  (cytosol)
   Genes: Rectum_out_p_ctg_gfa_seq_fa_len_circular_973289_972234
2. RXN-9788, EC 2.8.1.7
   a ThiI persulfide + Adenylated-ThiS-Proteins + 2 Reducedferredoxin => AMP + a [ThiI sulfur-carrier protein]-L-cysteine + C-terminal Gly-NH-CH(2)-C(O)SH residue + 2 Oxidizedferredoxin  (cytosol)
   Genes: Rectum_out_p_ctg_gfa_seq_fa_len_circular_973289_972234

tRNA-uridine 2-thiolation and selenation (bacteria)
1. RXN-9787, EC 2.8.1.7
   L-Cysteine + a [ThiI sulfur-carrier protein]-L-cysteine => L-Alanine + a ThiI persulfide  (cytosol)
   Genes: Rectum_out_p_ctg_gfa_seq_fa_len_circular_973289_972234
2. RXN-9788, EC 2.8.1.7
   a ThiI persulfide + Adenylated-ThiS-Proteins + 2 Reducedferredoxin => AMP + a [ThiI sulfur-carrier protein]-L-cysteine + C-terminal Gly-NH-CH(2)-C(O)SH residue + 2 Oxidizedferredoxin  (cytosol)
   Genes: Rectum_out_p_ctg_gfa_seq_fa_len_circular_973289_972234

bis(guanylyl molybdopterin) cofactor sulfurylation
1. RXN-9787, EC 2.8.1.7
   L-Cysteine + a [ThiI sulfur-carrier protein]-L-cysteine => L-Alanine + a ThiI persulfide  (cytosol)
   Genes: Rectum_out_p_ctg_gfa_seq_fa_len_circular_973289_972234
2. RXN-9788, EC 2.8.1.7
   a ThiI persulfide + Adenylated-ThiS-Proteins + 2 Reducedferredoxin => AMP + a [ThiI sulfur-carrier protein]-L-cysteine + C-terminal Gly-NH-CH(2)-C(O)SH residue + 2 Oxidizedferredoxin  (cytosol)
   Genes: Rectum_out_p_ctg_gfa_seq_fa_len_circular_973289_972234

cytidylyl molybdenum cofactor sulfurylation
1. RXN-9787, EC 2.8.1.7
   L-Cysteine + a [ThiI sulfur-carrier protein]-L-cysteine => L-Alanine + a ThiI persulfide  (cytosol)
   Genes: Rectum_out_p_ctg_gfa_seq_fa_len_circular_973289_972234
2. RXN-9788, EC 2.8.1.7
   a ThiI persulfide + Adenylated-ThiS-Proteins + 2 Reducedferredoxin => AMP + a [ThiI sulfur-carrier protein]-L-cysteine + C-terminal Gly-NH-CH(2)-C(O)SH residue + 2 Oxidizedferredoxin  (cytosol)
   Genes: Rectum_out_p_ctg_gfa_seq_fa_len_circular_973289_972234

ISOBILE-BIOSYN
1. 3beta-hydroxycholanate 3-dehydrogenase (NAD+) forming isoLCA, EC 1.1.1.391
   NAD + Isolithocholate <=> H+ + NADH + 3-Oxo-5beta-cholanate  (cytosol)
   Genes: Rectum_out_p_ctg_gfa_seq_fa_len_circular_946589_945759
2. 3beta-hydroxycholanate 3-dehydrogenase (NAD+) forming isoDCA, EC 1.1.1.391
   NAD + 3beta,12alpha-dihydroxy-5beta-cholan-24-oate <=> H+ + NADH + (5beta,12alpha)-12-hydroxy-3-oxocholan-24-oate  (cytosol)
   Genes: Rectum_out_p_ctg_gfa_seq_fa_len_circular_946589_945759